One subsystem of AGORA 1.03 Pseudomonas oleovorans MOIL14HWK12, a genome-scale metabolic model of Pseudomonas oleovorans MOIL14HWK12: 4 reactions and 3 genes.

- D-arabino-6-Phospho-hex-3-ulose <=> D-Fructose 6-phosphate in the cytosol. 6-phospho-3-hexuloisomerase, encoded by g.206609.CDS.1164.
- hydroxymethylglutathione + Nicotinamide adenine dinucleotide <=> S-formylglutathionate(1-) + proton + Nicotinamide adenine dinucleotide - reduced in the cytosol. formaldehyde dehydrogenase (EC 1.1.1, 1.1.1.284), encoded by g.206609.CDS.2331.
- S-(hydroxymethyl)glutathione(1-) + Nicotinamide adenine dinucleotide phosphate <=> S-formylglutathionate(1-) + proton + Nicotinamide adenine dinucleotide phosphate - reduced in the cytosol. S-(hydroxymethyl)glutathione:NADP+ oxidoreductase, encoded by g.206609.CDS.2331.
- Reduced coenzyme F420 + 5,10-Methylenetetrahydromethanopterin <=> Coenzyme F420 + 5-Methyl-5,6,7,8-tetrahydromethanopterin in the cytosol. 5,10-Methylenetetrahydromethanopterin:coenzyme-F420 oxidoreductase, encoded by g.206609.CDS.4118.

Subsystem: Methane metabolism